Model Exported from COBRA Toolbox (jensenlab/BacterAI): Histidine metabolism
Organism: an organism or community that the file does not name
13 reactions and 15 genes.
The model file names no subsystems; reactions are grouped by the subsystem or pathway that their identifiers have in BiGG, VMH, KEGG or MetaCyc, so a group may be only a fragment of its pathway.

- ATP + PRPP => PPi + H+ + Phosphoribosyl-ATP in the cytosol. 1-(5-Phospho-D-ribosyl)-ATP:pyrophosphate phosphoribosyl-transferase (EC 2.4.2.17), encoded by SGO_1409 and SGO_1410.
- H2O + Phosphoribosyl-ATP => PPi + 2 H+ + Phosphoribosyl-AMP in the cytosol. Phosphoribosyl-ATP pyrophosphohydrolase (EC 3.6.1.31), encoded by SGO_1402.
- H2O + Phosphoribosyl-AMP => phosphoribosylformiminoaicar-phosphate in the cytosol. 1-(5-phospho-D-ribosyl)-AMP 1,6-hydrolase (EC 3.5.4.19), encoded by SGO_1403.
- H+ + phosphoribosylformiminoaicar-phosphate => phosphoribulosylformimino-AICAR-phosphate in the cytosol. N-(5'-Phospho-D-ribosylformimino)-5-amino-1- (EC 5.3.1.16), encoded by SGO_1405.
- L-Glutamine + phosphoribulosylformimino-AICAR-phosphate => L-Glutamate + 2 H+ + D-erythro-imidazol-glycerol-phosphate + 5-Aminoimidazole-4-carboxamide ribotide in the cytosol. Imidazole-glycerol-3-phosphate synthase (EC 4.3.2.10), encoded by SGO_1404 and SGO_1406.
- L-Glutamate + imidazole acetol-phosphate <=> 2-Oxoglutarate + L-histidinol-phosphate in the cytosol. 5-Amino-2-oxopentanoate:2-oxoglutarate aminotransferase (EC 2.6.1.9), encoded by SGO_1411.
- H2O + L-histidinol-phosphate => Phosphate + L-Histidinol in the cytosol. L-Histidinol-phosphate phosphohydrolase (EC 3.1.3.15), encoded by SGO_1401.
- D-erythro-imidazol-glycerol-phosphate => H2O + imidazole acetol-phosphate in the cytosol. D-erythro-1-(Imidazol-4-yl)glycerol 3-phosphate hydro-lyase (EC 4.2.1.19), encoded by SGO_1407.
- L-Histidine => Ammonium + Urocanate in the cytosol. L-Histidine ammonia-lyase (EC 4.3.1.3), encoded by SGO_1811.
- H2O + Urocanate => H+ + 4-Imidazolone-5-propanoate in the cytosol. 4,5-Dihydro-4-oxo-5-imidazolepropanoate hydro-lyase (EC 4.2.1.49), encoded by SGO_1805.
- H2O + H+ + 4-Imidazolone-5-propanoate => N-Formimino-L-glutamate in the cytosol. 4-imidazolone-5-propanoate amidohydrolase (EC 3.5.2.7), encoded by SGO_1804.
- Tetrahydrofolate + N-Formimino-L-glutamate => L-Glutamate + 5-Formiminotetrahydrofolate in the cytosol. 5-Formiminotetrahydrofolate:L-glutamate N-formiminotransferase (EC 2.1.2.5), encoded by SGO_1806.
- H2O + N-Formimino-L-glutamate => L-Glutamate + Formamide in the cytosol. N-Formimino-L-glutamate formiminohydrolase (EC 3.5.3.8), encoded by SGO_1813.

Genes: SGO_1409, SGO_1410, SGO_1401, SGO_1411, SGO_1407, SGO_1402, SGO_1403, SGO_1404, SGO_1406, SGO_1405, SGO_1804, SGO_1805, SGO_1806, SGO_1811, SGO_1813